AGORA2 Enterococcus faecalis A 3 1: Purine catabolism
Organism: Enterococcus faecalis A 3 1
12 reactions and 12 genes.

- 5-amino-1-(5-phospho-D-ribosyl)imidazole-4-carboxylate + H+ => 5-amino-1-(5-phospho-D-ribosyl)imidazole + CO2 in the cytosol. 5aizc decarboxylase (EC 4.1.1.21), encoded by ((WU1_RS12085 or WU1_RS13820) and WU1_RS12090) or (WU1_RS13820 or WU1_RS12085) or WU1_RS12090.
- Adenosine + H2O + H+ => Inosine + Ammonium in the cytosol. Adenosine Deaminase (EC 3.5.4.4), encoded by WU1_RS04270.
- Inosine + phosphate <=> Hypoxanthine + alpha-D-Ribose 1-phosphate in the cytosol. Purine-Nucleoside Phosphorylase (Inosine) (EC 2.4.2.1, 2.4.2.15), encoded by WU1_RS04330 or WU1_RS04335.
- Deoxyinosine + phosphate <=> 2-Deoxy-D-ribose 1-phosphate + Hypoxanthine in the cytosol. Purine-Nucleoside Phosphorylase (Deoxyinosine) (EC 2.4.2.1, 2.4.2.4), encoded by WU1_RS04335 or WU1_RS04330.
- 2-deoxyadenosine + phosphate <=> 2-Deoxy-D-ribose 1-phosphate + Adenine in the cytosol. Purine-Nucleoside Phosphorylase (Deoxyadenosine) (EC 2.4.2.1), encoded by WU1_RS04330 or WU1_RS04335.
- Deoxyguanosine + phosphate <=> 2-Deoxy-D-ribose 1-phosphate + Guanine in the cytosol. Purine-Nucleoside Phosphorylase (Deoxyguanosine) (EC 2.4.2.1, 2.4.2.4), encoded by WU1_RS04335 or WU1_RS04330.
- Guanosine + phosphate <=> Guanine + alpha-D-Ribose 1-phosphate in the cytosol. Purine-Nucleoside Phosphorylase (Guanosine) (EC 2.4.2.1, 2.4.2.15), encoded by WU1_RS04335 or WU1_RS04330.
- Adenosine + H2O => Adenine + D-ribose in the cytosol. adenosine hydrolase (EC 3.2.2.8), encoded by WU1_RS12495.
- Allantoin + H2O => allantoate + H+ in the cytosol. allantoinase (EC 3.5.2.5), encoded by WU1_RS16875.
- H2O + IMP => Inosine + phosphate in the cytosol. 5-Nucleotidase (IMP) (EC 3.1.3.5, 3.1.3.99), encoded by WU1_RS03920.
- 5-Phospho-alpha-D-ribose 1-diphosphate + Xanthine => Diphosphate + Xanthosine 5-phosphate in the cytosol. xanthine phosphoribosyltransferase (EC 2.4.2.22, 2.4.2.8), encoded by WU1_RS04700 or WU1_RS13835.
- H2O + NAD+ + Xanthine => H+ + NADH + Urate in the cytosol. Xanthine:NAD+ Oxidoreductase (EC 1.17.1.4), encoded by unknown gene and WU1_RS14600 and WU1_RS14600.

Genes: WU1_RS12085, WU1_RS13820, WU1_RS12090, WU1_RS04270, WU1_RS12495, WU1_RS16875, WU1_RS03920, WU1_RS04330, WU1_RS04335, WU1_RS04700, WU1_RS13835, WU1_RS14600